# Flagellar assembly - Sphingopyxis sp. EG6
KEGG pathway speg02040
Organism: Sphingopyxis sp. EG6 (Prokaryotes > Bacteria > Alphaproteobacteria > Sphingopyxis)
Genes are placed on KEGG's reference pathway by orthology. The organism may not use every step.
Only part of this genome's gene assignments is listed here.
Class: Cellular Processes > Cell motility

[Genes]
flgB (SPYCW_3168): flagellar basal-body rod protein FlgB [K02387]
SPYCW_3167: flagellar basal-body rod protein FlgC [K02388]
SPYCW_3166: flagellar basal-body rod modification protein FlgD [K02389]
SPYCW_3165: flagellar hook protein FlgE [K02390]
SPYCW_3164: flagellar basal-body rod protein FlgF [K02391]
flgG (SPYCW_3163): flagellar basal-body rod protein FlgG [K02392]
SPYCW_3162: flagellar L-ring protein FlgH [K02393]
flgI (SPYCW_3161): flagellar P-ring protein FlgI [K02394]
SPYCW_3160: peptidoglycan hydrolase FlgJ [K02395]
SPYCW_3159: flagellar hook-associated protein 1 [K02396]
SPYCW_3158: flagellar hook-associated protein 3 FlgL [K02397]
SPYCW_3170: negative regulator of flagellin synthesis FlgM [K02398]
flhA (SPYCW_3173): flagellar biosynthesis protein FlhA [K02400]
flhB (SPYCW_3152): flagellar biosynthesis protein FlhB [K02401]
SPYCW_3174: RNA polymerase sigma factor FliA [K02405]
SPYCW_3137: flagellin [K02406]
SPYCW_3153: flagellar hook-associated protein 2 [K02407]
SPYCW_3138: flagellar hook-basal body complex protein FliE [K02408]
SPYCW_3139: flagellar M-ring protein FliF [K02409]
SPYCW_3140: flagellar motor switch protein FliG [K02410]
SPYCW_3141: flagellar assembly protein FliH [K02411]
SPYCW_3142: flagellum-specific ATP synthase [K02412; EC 7.4.2.8]
SPYCW_3144: flagellar hook-length control protein FliK [K02414]
SPYCW_3145: flagellar protein FliL [K02415]
SPYCW_3146: flagellar motor switch protein FliM [K02416]
SPYCW_3147: flagellar motor switch protein FliN [K02417]
SPYCW_3148: flagellar protein FliO/FliZ [K02418]
fliP (SPYCW_3149): flagellar biosynthesis protein FliP [K02419]
SPYCW_3150: flagellar biosynthesis protein FliQ [K02420]
SPYCW_3151: flagellar biosynthesis protein FliR [K02421]
SPYCW_3154: flagellar secretion chaperone FliS [K02422]
SPYCW_3157: chemotaxis protein MotA [K02556]
SPYCW_3156: chemotaxis protein MotB [K02557]
SPYCW_2475: RNA polymerase primary sigma factor [K03086]
SPYCW_3323: RNA polymerase sigma-54 factor [K03092]
SPYCW_3155: sigma-54 dependent transcriptional regulator, flagellar regulatory protein [K10941]
